Glutathione metabolism in Streptococcus pneumoniae BS458
Subsystem of AGORA2 Streptococcus pneumoniae BS458, a genome-scale metabolic model of Streptococcus pneumoniae BS458, version 2.01. It holds 5 reactions and 3 genes.

1. Alanyl Aminopeptidase (Cys-Gly) (AMPTASECG), EC 3.4.11.1, 3.4.11.2, 3.4.11.23, 3.4.13.-, 3.4.13.18
   L-cysteinylglycine + H2O → L-cysteine + Glycine  (cytosol)
   Genes: CGSSPBS458_RS10380 or CGSSPBS458_RS00920

2. Gamma-Glutamylcysteine Synthetase (GLUCYS), EC 6.3.2.2
   ATP + L-cysteine + L-glutamate → ADP + gamma-L-Glutamyl-L-cysteine + H+ + phosphate  (cytosol)

3. Glutathione Synthetase (GTHS), EC 6.3.2.3
   ATP + gamma-L-Glutamyl-L-cysteine + Glycine → ADP + Reduced glutathione + H+ + phosphate  (cytosol)

4. glutathione disulfide reductase (GTHRD), EC 1.8.1.7
   2 Reduced glutathione + NADP+ ⇌ Oxidized glutathione + H+ + NADPH  (cytosol)
   Genes: CGSSPBS458_RS04565

5. Gamma-glutamyltransferase (GGTA), EC 2.3.2.2
   L-cysteinylglycine + L-glutamate → Reduced glutathione + H2O  (cytosol)

Genes: CGSSPBS458_RS10380, CGSSPBS458_RS00920, CGSSPBS458_RS04565